One subsystem of enterocyte_VMH_v2 (Anna-cell/mimeco), a genome-scale metabolic model of Homo sapiens: 8 reactions and 99 genes (part 2 of 3).
The model file names no subsystems; reactions are grouped by the subsystem or pathway that their identifiers have in BiGG, VMH, KEGG or MetaCyc, so a group may be only a fragment of its pathway.

(continued) and ATP5MF and ATP5ME and ATP5PB) or (ATP5MG and NSF and ATP5MC1 and ATP5MF and ATP5PD and ATP5PF and ATP5ME and ATP5PB) or (ATP5MG and NSF and ATP5PD and ATP5PF and ATP5MC2 and ATP5PB and ATP5MF and ATP5ME) or (NSF and ATP5MF and ATP5PB and ATP5PD and ATP5PF and ATP5ME and ATP5MC3 and ATP5MG) or (ATP5MG and ATP5MC2 and NSF and ATP5PD and ATP5MF and ATP5PB and ATP5PF and ATP5ME) or (NSF and ATP5MF and ATP5PB and ATP5PD and ATP5ME and ATP5MC3 and ATP5MG and ATP5PF) or (ATP5MC2 and NSF and ATP5PB and ATP5PD and ATP5ME and ATP5MG and ATP5MF and ATP5PF) or (ATP5MC3 and NSF and ATP5MF and ATP5PB and ATP5PD and ATP5ME and ATP5MG and ATP5PF) or (NSF and ATP5PD and ATP5PF and ATP5ME and ATP5MC3 and ATP5PB and ATP5MG and ATP5MF) or (NSF and ATP5PB and ATP5PF and ATP5PD and ATP5ME and ATP5MC3 and ATP5MG and ATP5MF) or (ATP5MG and NSF and ATP5PD and ATP5MF and ATP5PB and ATP5PF and ATP5MC1 and ATP5ME) or (NSF and ATP5MF and ATP5PB and ATP5PD and ATP5MC1 and ATP5ME and ATP5MG and ATP5PF) or (NSF and ATP5MF and ATP5PB and ATP5PD and ATP5ME and ATP5MG and ATP5PF and ATP5MC3) or (ATP5MG and NSF and ATP5PD and ATP5PF and ATP5MC2 and ATP5MF and ATP5ME and ATP5PB) or (ATP5MG and NSF and ATP5MC1 and ATP5MF and ATP5PB and ATP5PD and ATP5PF and ATP5ME) or (ATP5MG and ATP5MC2 and NSF and ATP5PD and ATP5PF and ATP5MF and ATP5ME and ATP5PB) or (NSF and ATP5PB and ATP5PD and ATP5PF and ATP5ME and ATP5MG and ATP5MC2 and ATP5MF) or (ATP5MG and NSF and ATP5PD and ATP5MF and ATP5PF and ATP5MC2 and ATP5PB and ATP5ME) or (ATP5MC3 and NSF and ATP5PD and ATP5ME and ATP5PB and ATP5MG and ATP5MF and ATP5PF) or (ATP5MG and ATP5MC2 and NSF and ATP5PD and ATP5MF and ATP5PF and ATP5PB and ATP5ME) or (NSF and ATP5PB and ATP5PD and ATP5ME and ATP5MG and ATP5MF and ATP5MC3 and ATP5PF) or (ATP5MC2 and NSF and ATP5PB and ATP5PD and ATP5PF and ATP5ME and ATP5MG and ATP5MF) or (ATP5MG and NSF and ATP5PD and ATP5MF and ATP5PF and ATP5MC3 and ATP5ME and ATP5PB) or (NSF and ATP5PB and ATP5PD and ATP5ME and ATP5MG and ATP5PF and ATP5MC3 and ATP5MF) or (ATP5MG and NSF and ATP5PD and ATP5MF and ATP5PB and ATP5PF and ATP5ME and ATP5MC3) or (ATP5MG and NSF and ATP5PD and ATP5MF and ATP5PB and ATP5PF and ATP5ME and ATP5MC3) or (ATP5MC3 and NSF and ATP5PB and ATP5PD and ATP5ME and ATP5MG and ATP5PF and ATP5MF) or (ATP5MC3 and ATP5MG and NSF and ATP5PD and ATP5MF and ATP5PB and ATP5PF and ATP5ME) or (NSF and ATP5PB and ATP5PD and ATP5MC1 and ATP5ME and ATP5MG and ATP5MF and ATP5PF) or (ATP5MG and NSF and ATP5PD and ATP5MF and ATP5MC3 and ATP5PF and ATP5ME and ATP5PB) or (NSF and ATP5PD and ATP5PF and ATP5ME and ATP5MC3 and ATP5PB and ATP5MG and ATP5MF) or (ATP5MG and NSF and ATP5PD and ATP5MF and ATP5PB and ATP5MC3 and ATP5PF and ATP5ME) or (ATP5MG and NSF and ATP5PD and ATP5PF and ATP5MF and ATP5ME and ATP5MC3 and ATP5PB) or (NSF and ATP5PB and ATP5PD and ATP5ME and ATP5MC3 and ATP5MG and ATP5MF and ATP5PF) or (ATP5MG and ATP5MC2 and NSF and ATP5PD and ATP5PB and ATP5PF and ATP5MF and ATP5ME) or (NSF and ATP5PF and ATP5PB and ATP5PD and ATP5MC1 and ATP5ME and ATP5MG and ATP5MF) or (ATP5MC3 and NSF and ATP5PD and ATP5PF and ATP5ME and ATP5PB and ATP5MG and ATP5MF) or (ATP5MG and ATP5MC2 and NSF and ATP5PD and ATP5MF and ATP5PF and ATP5ME and ATP5PB) or (ATP5MG and NSF and ATP5PD and ATP5PB and ATP5MF and ATP5MC3 and ATP5PF and ATP5ME) or (ATP5MG and NSF and ATP5PD and ATP5MF and ATP5PB and ATP5PF and ATP5MC3 and ATP5ME) or (NSF and ATP5PB and ATP5PD and ATP5PF and ATP5ME and ATP5MG and ATP5MC2 and ATP5MF) or (ATP5MG and NSF and ATP5PD and ATP5PB and ATP5MF and ATP5MC2 and ATP5PF and ATP5ME) or (ATP5MC3 and ATP5MG and NSF and ATP5PD and ATP5MF and ATP5PF and ATP5ME and ATP5PB) or (NSF and ATP5MF and ATP5PD and ATP5ME and ATP5PB and ATP5MG and ATP5MC2 and ATP5PF) or (NSF and ATP5PB and ATP5PD and ATP5PF and ATP5MC1 and ATP5ME and ATP5MG and ATP5MF) or (ATP5MC2 and NSF and ATP5MF and ATP5PB and ATP5PD and ATP5ME and ATP5MG and ATP5PF) or (ATP5MC3 and ATP5MG and NSF and ATP5PD and ATP5PB and ATP5PF and ATP5MF and ATP5ME) or (ATP5MC3 and ATP5MG and NSF and ATP5PD and ATP5MF and ATP5PF and ATP5ME and ATP5PB) or (ATP5MG and NSF and ATP5PD and ATP5PB and ATP5MF and ATP5MC1 and ATP5PF and ATP5ME) or (ATP5MG and NSF and ATP5PD and ATP5MF and ATP5MC2 and ATP5PB and ATP5PF and ATP5ME) or (ATP5MG and NSF and ATP5MC1 and ATP5PD and ATP5PB and ATP5MF and ATP5PF and ATP5ME) or (ATP5MC3 and ATP5MG and NSF and ATP5PD and ATP5MF and ATP5PB and ATP5PF and ATP5ME) or (ATP5MG and NSF and ATP5MC1 and ATP5PD and ATP5MF and ATP5PB and ATP5PF and ATP5ME) or (ATP5MG and NSF and ATP5PD and ATP5MF and ATP5PB and ATP5PF and ATP5MC1 and ATP5ME) or (ATP5MG and NSF and ATP5PD and ATP5MF and ATP5PF and ATP5ME and ATP5MC3 and ATP5PB) or (ATP5MC2 and NSF and ATP5PB and ATP5PD and ATP5PF and ATP5ME and ATP5MG and ATP5MF) or (ATP5MG and NSF and ATP5MC1 and ATP5PD and ATP5PB and ATP5MF and ATP5PF and ATP5ME) or (NSF and ATP5MF and ATP5PB and ATP5PD and ATP5ME and ATP5MC3 and ATP5MG and ATP5PF) or (NSF and ATP5PB and ATP5PD and ATP5ME and ATP5MC3 and ATP5MG and ATP5PF and ATP5MF) or (ATP5MG and NSF and ATP5MC1 and ATP5PB and ATP5PD and ATP5PF and ATP5MF and ATP5ME) or (ATP5MC3 and ATP5MG and NSF and ATP5PD and ATP5PB and ATP5PF and ATP5MF and ATP5ME) or (ATP5MG and NSF and ATP5PD and ATP5MF and ATP5PF and ATP5MC1 and ATP5ME and ATP5PB) or (ATP5MG and NSF and ATP5MC1 and ATP5PB and ATP5MF and ATP5PD and ATP5PF and ATP5ME) or (ATP5MC3 and NSF and ATP5MF and ATP5PD and ATP5PF and ATP5ME and ATP5PB and ATP5MG) or (ATP5MG and NSF and ATP5PD and ATP5PB and ATP5PF and ATP5MF and ATP5MC3 and ATP5ME) or (ATP5MG and NSF and ATP5PD and ATP5MF and ATP5PF and ATP5MC1 and ATP5ME and ATP5PB) or (ATP5MG and NSF and ATP5PD and ATP5PB and ATP5MF and ATP5PF and ATP5ME and ATP5MC3) or (ATP5MG and NSF and ATP5PD and ATP5MF and ATP5MC2 and ATP5PF and ATP5ME and ATP5PB) or (NSF and ATP5PB and ATP5PD and ATP5ME and ATP5MG and ATP5MC2 and ATP5MF and ATP5PF) or (NSF and ATP5MF and ATP5PB and ATP5PD and ATP5PF and ATP5ME and ATP5MG and ATP5MC3) or (ATP5MG and NSF and ATP5PD and ATP5PB and ATP5MF and ATP5MC2 and ATP5PF and ATP5ME) or (ATP5MC2 and NSF and ATP5MF and ATP5PB and ATP5PD and ATP5PF and ATP5ME and ATP5MG) or (NSF and ATP5MF and ATP5PB and ATP5PD and ATP5MC1 and ATP5ME and ATP5MG and ATP5PF) or (NSF and ATP5MF and ATP5PF and ATP5PD and ATP5ME and ATP5PB and ATP5MG and ATP5MC2) or (ATP5MG and NSF and ATP5MC1 and ATP5PD and ATP5MF and ATP5PF and ATP5ME and ATP5PB) or (ATP5MG and NSF and ATP5MC1 and ATP5PD and ATP5PF and ATP5MF and ATP5ME and ATP5PB) or (ATP5MG and NSF and ATP5PD and ATP5PF and ATP5MF and ATP5MC1 and ATP5ME and ATP5PB) or (ATP5MG and NSF and ATP5PD and ATP5MF and ATP5MC1 and ATP5PF and ATP5ME and ATP5PB) or (ATP5MG and NSF and ATP5MC1 and ATP5PD and ATP5PF and ATP5MF and ATP5ME and ATP5PB) or (ATP5MC2 and NSF and ATP5PD and ATP5ME and ATP5PB and ATP5MG and ATP5PF and ATP5MF) or (ATP5MG and NSF and ATP5PD and ATP5MF and ATP5PB and ATP5MC1 and ATP5PF and ATP5ME) or (NSF and ATP5PD and ATP5ME and ATP5MC3 and ATP5PB and ATP5MG and ATP5MF and ATP5PF) or (ATP5MG and NSF and ATP5PD and ATP5MF and ATP5PB and ATP5PF and ATP5MC3 and ATP5ME) or (ATP5MG and ATP5MC2 and NSF and ATP5PD and ATP5PB and ATP5MF and ATP5PF and ATP5ME) or (ATP5MG and NSF and ATP5PD and ATP5PB and ATP5MF and ATP5PF and ATP5MC3 and ATP5ME) or (ATP5MG and NSF and ATP5PD and ATP5PF and ATP5MF and ATP5MC3 and ATP5ME and ATP5PB) or (ATP5MG and ATP5MC2 and NSF and ATP5PD and ATP5MF and ATP5PB and ATP5PF and ATP5ME) or (ATP5MC3 and NSF and ATP5MF and ATP5PB and ATP5PD and ATP5PF and ATP5ME and ATP5MG) or (ATP5MG and NSF and ATP5PD and ATP5PB and ATP5PF and ATP5MF and ATP5ME and ATP5MC3) or (ATP5MC3 and NSF and ATP5PB and ATP5PD and ATP5ME and ATP5MG and ATP5MF and ATP5PF) or (ATP5MC3 and ATP5MG and NSF and ATP5PD and ATP5MF and ATP5PB and ATP5PF and ATP5ME) or (ATP5MC2 and NSF and ATP5PD and ATP5ME and ATP5PB and ATP5MG and ATP5MF and ATP5PF) or (NSF and ATP5PB and ATP5PD and ATP5MC1 and ATP5ME and ATP5MG and ATP5PF and ATP5MF) or (NSF and ATP5MF and ATP5PD and ATP5ME and ATP5MC3 and ATP5PB and ATP5MG and ATP5PF) or (ATP5MG and NSF and ATP5PD and ATP5MC2 and ATP5MF and ATP5PF and ATP5ME and ATP5PB) or (NSF and ATP5PF and ATP5PB and ATP5PD and ATP5ME and ATP5MG and ATP5MC3 and ATP5MF) or (ATP5MG and NSF and ATP5PD and ATP5PB and ATP5PF and ATP5MC2 and ATP5MF and ATP5ME) or (ATP5MC3 and ATP5MG and NSF and ATP5PD and ATP5MF and ATP5PF and ATP5ME and ATP5PB) or (ATP5MG and NSF and ATP5MC1 and ATP5MF and ATP5PB and ATP5PD and ATP5PF and ATP5ME) or (ATP5MC3 and ATP5MG and NSF and ATP5PD and ATP5MF and ATP5PF and ATP5ME and ATP5PB) or (ATP5MC3 and NSF and ATP5MF and ATP5PD and ATP5ME and ATP5PB and ATP5MG and ATP5PF) or (ATP5MG and ATP5MC2 and NSF and ATP5PD and ATP5PB and ATP5MF and ATP5PF and ATP5ME) or (NSF and ATP5MF and ATP5PD and ATP5ME and ATP5MC3 and ATP5PB and ATP5MG and ATP5PF) or (NSF and ATP5MF and ATP5PD and ATP5MC1 and ATP5ME and ATP5PB and ATP5MG and ATP5PF) or (NSF and ATP5MF and ATP5PD and ATP5MC1 and ATP5ME and ATP5PB and ATP5MG and ATP5PF) or (NSF and ATP5PB and ATP5PD and ATP5ME and ATP5MG and ATP5MF and ATP5MC3 and ATP5PF) or (ATP5MG and NSF and ATP5PD and ATP5MF and ATP5PF and ATP5PB and ATP5ME and ATP5MC3) or (ATP5MG and NSF and ATP5PD and ATP5MF and ATP5PB and ATP5PF and ATP5ME and ATP5MC3) or (ATP5MG and NSF and ATP5PD and ATP5PB and ATP5MF and ATP5PF and ATP5ME and ATP5MC3) or (NSF and ATP5PB and ATP5PD and ATP5MC1 and ATP5ME and ATP5MG and ATP5MF and ATP5PF) or (ATP5MG and NSF and ATP5MC1 and ATP5PD and ATP5PB and ATP5PF and ATP5MF and ATP5ME) or (ATP5MC2 and NSF and ATP5MF and ATP5PD and ATP5ME and ATP5PB and ATP5MG and ATP5PF) or (NSF and ATP5PB and ATP5PD and ATP5ME and ATP5MC3 and ATP5MG and ATP5MF and ATP5PF) or (ATP5MG and NSF and ATP5PD and ATP5PF and ATP5MF and ATP5PB and ATP5MC1 and ATP5ME) or (NSF and ATP5PB and ATP5PD and ATP5PF and ATP5ME and ATP5MC3 and ATP5MG and ATP5MF) or (NSF and ATP5PD and ATP5ME and ATP5PB and ATP5MG and ATP5MC2 and ATP5MF and ATP5PF) or (NSF and ATP5MF and ATP5PB and ATP5PD and ATP5ME and ATP5MG and ATP5PF and ATP5MC3) or (ATP5MG and ATP5MC2 and NSF and ATP5PD and ATP5MF and ATP5PF and ATP5ME and ATP5PB) or (ATP5MG and NSF and ATP5PD and ATP5PF and ATP5MF and ATP5MC2 and ATP5ME and ATP5PB) or (NSF and ATP5PB and ATP5PD and ATP5MC1 and ATP5ME and ATP5MG and ATP5MF and ATP5PF) or (NSF and ATP5MF and ATP5PB and ATP5PD and ATP5PF and ATP5ME and ATP5MG and ATP5MC2) or (ATP5MG and NSF and ATP5PD and ATP5MF and ATP5PB and ATP5MC3 and ATP5PF and ATP5ME) or (ATP5MC3 and NSF and ATP5PD and ATP5PF and ATP5ME and ATP5PB and ATP5MG and ATP5MF) or (NSF and ATP5MF and ATP5PB and ATP5PD and ATP5PF and ATP5ME and ATP5MC3 and ATP5MG) or (NSF and ATP5MF and ATP5PD and ATP5ME and ATP5PB and ATP5MG and ATP5MC2 and ATP5PF) or (ATP5MG and NSF and ATP5MC1 and ATP5MF and ATP5PD and ATP5PF and ATP5ME and ATP5PB) or (ATP5MG and ATP5MC2 and NSF and ATP5PD and ATP5MF and ATP5PB and ATP5PF and ATP5ME) or (ATP5MG and NSF and ATP5PD and ATP5PB and ATP5MF and ATP5MC3 and ATP5PF and ATP5ME) or (ATP5MG and ATP5MC2 and NSF and ATP5PD and ATP5PB and ATP5PF and ATP5MF and ATP5ME) or (ATP5MC3 and NSF and ATP5PB and ATP5PD and ATP5ME and ATP5MG and ATP5MF and ATP5PF) or (ATP5MG and NSF and ATP5MC1 and ATP5PD and ATP5PB and ATP5MF and ATP5PF and ATP5ME) or (ATP5MG and NSF and ATP5MC1 and ATP5PD and ATP5MF and ATP5PB and ATP5PF and ATP5ME) or (ATP5MG and NSF and ATP5MC1 and ATP5PB and ATP5MF and ATP5PD and ATP5PF and ATP5ME) or (ATP5MG and NSF and ATP5PD and ATP5PB and ATP5MC2 and ATP5PF and ATP5MF and ATP5ME) or (NSF and ATP5PB and ATP5PF and ATP5PD and ATP5ME and ATP5MG and ATP5MC2 and ATP5MF) or (ATP5MC3 and ATP5MG and NSF and ATP5PD and ATP5MF and ATP5PF and ATP5ME and ATP5PB) or (ATP5MC3 and ATP5MG and NSF and ATP5PD and ATP5PB and ATP5MF and ATP5PF and ATP5ME) or (ATP5MG and NSF and ATP5PD and ATP5PF and ATP5PB and ATP5MF and ATP5ME and ATP5MC3) or (ATP5MC2 and NSF and ATP5PF and ATP5PB and ATP5PD and ATP5ME and ATP5MG and ATP5MF) or (NSF and ATP5MF and ATP5PD and ATP5MC1 and ATP5ME and ATP5PB and ATP5MG and ATP5PF) or (ATP5MG and NSF and ATP5MC1 and ATP5MF and ATP5PF and ATP5PB and ATP5PD and ATP5ME) or (NSF and ATP5PF and ATP5PB and ATP5PD and ATP5ME and ATP5MG and ATP5MC2 and ATP5MF) or (ATP5MG and NSF and ATP5MC1 and ATP5PD and ATP5MF and ATP5PF and ATP5ME and ATP5PB) or (ATP5MG and NSF and ATP5PD and ATP5PF and ATP5PB and ATP5MF and ATP5MC1 and ATP5ME) or (ATP5MG and NSF and ATP5MC1 and ATP5PD and ATP5MF and ATP5PB and ATP5PF and ATP5ME) or (ATP5MC3 and ATP5MG and NSF and ATP5PD and ATP5MF and ATP5PF and ATP5ME and ATP5PB) or (ATP5MC3 and ATP5MG and NSF and ATP5PD and ATP5PB and ATP5MF and ATP5PF and ATP5ME) or (ATP5MG and NSF and ATP5PD and ATP5PF and ATP5MF and ATP5MC3 and ATP5ME and ATP5PB) or (NSF and ATP5PB and ATP5PD and ATP5ME and ATP5MC3 and ATP5MG and ATP5MF and ATP5PF) or (ATP5MG and NSF and ATP5PD and ATP5MF and ATP5MC2 and ATP5PF and ATP5ME and ATP5PB) or (ATP5MG and NSF and ATP5MC1 and ATP5PD and ATP5MF and ATP5PB and ATP5PF and ATP5ME) or (ATP5MG and NSF and ATP5MC1 and ATP5PB and ATP5PD and ATP5MF and ATP5PF and ATP5ME) or (ATP5MG and NSF and ATP5PD and ATP5MF and ATP5PF and ATP5ME and ATP5MC3 and ATP5PB) or (ATP5MC3 and ATP5MG and NSF and ATP5PD and ATP5MF and ATP5PF and ATP5ME and ATP5PB) or (ATP5MC2 and NSF and ATP5MF and ATP5PB and ATP5PD and ATP5ME and ATP5MG and ATP5PF) or (NSF and ATP5PD and ATP5ME and ATP5PB and ATP5MG and ATP5MC2 and ATP5PF and ATP5MF) or (ATP5MG and NSF and ATP5PD and ATP5MF and ATP5PF and ATP5MC1 and ATP5ME and ATP5PB) or (ATP5MG and NSF and ATP5MC1 and ATP5PD and ATP5MF and ATP5PF and ATP5ME and ATP5PB) or (ATP5MG and NSF and ATP5PD and ATP5MF and ATP5PF and ATP5ME and ATP5MC3 and ATP5PB) or (ATP5MG and NSF and ATP5PD and ATP5MC2 and ATP5PB and ATP5MF and ATP5PF and ATP5ME) or (ATP5MC3 and NSF and ATP5PB and ATP5PF and ATP5PD and ATP5ME and ATP5MG and ATP5MF) or (ATP5MG and NSF and ATP5MC1 and ATP5PD and ATP5MF and ATP5PF and ATP5ME and ATP5PB) or (ATP5MC3 and NSF and ATP5PB and ATP5PD and ATP5PF and ATP5ME and ATP5MG and ATP5MF) or (ATP5MC2 and NSF and ATP5PD and ATP5ME and ATP5PB and ATP5MG and ATP5PF and ATP5MF) or (ATP5MG and NSF and ATP5PD and ATP5MF and ATP5PB and ATP5PF and ATP5ME and ATP5MC3) or (ATP5MG and NSF and ATP5PD and ATP5MF and ATP5MC2 and ATP5PF and ATP5ME and ATP5PB) or (ATP5MG and ATP5MC2 and NSF and ATP5PD and ATP5MF and ATP5PF and ATP5ME and ATP5PB) or (ATP5MG and NSF and ATP5PD and ATP5MF and ATP5PB and ATP5PF and ATP5MC1 and ATP5ME) or (NSF and ATP5PB and ATP5PD and ATP5PF and ATP5ME and ATP5MG and ATP5MF and ATP5MC3) or (ATP5MG and NSF and ATP5PD and ATP5PB and ATP5MF and ATP5PF and ATP5ME and ATP5MC3) or (ATP5MC2 and NSF and ATP5PF and ATP5PD and ATP5ME and ATP5PB and ATP5MG and ATP5MF) or (NSF and ATP5PB and ATP5PD and ATP5ME and ATP5MC3 and ATP5MG and ATP5PF and ATP5MF) or (ATP5MG and ATP5MC2 and NSF and ATP5PD and ATP5PB and ATP5MF and ATP5PF and ATP5ME) or (ATP5MG and ATP5MC2 and NSF and ATP5PD and ATP5MF and ATP5PB and ATP5PF and ATP5ME) or (ATP5MG and NSF and ATP5PD and ATP5PF and ATP5MF and ATP5MC1 and ATP5ME and ATP5PB) or (ATP5MG and NSF and ATP5MC1 and ATP5PD and ATP5MF and ATP5PF and ATP5ME and ATP5PB) or (ATP5MG and NSF and ATP5MC1 and ATP5MF and ATP5PB and ATP5PD and ATP5PF and ATP5ME) or (NSF and ATP5PB and ATP5PD and ATP5ME and ATP5MG and ATP5PF and ATP5MC3 and ATP5MF) or (ATP5MG and NSF and ATP5MC1 and ATP5PD and ATP5MF and ATP5PB and ATP5PF and ATP5ME) or (NSF and ATP5PD and ATP5ME and ATP5PB and ATP5MG and ATP5MC2 and ATP5PF and ATP5MF) or (ATP5MC3 and ATP5MG and NSF and ATP5PD and ATP5PF and ATP5PB and ATP5MF and ATP5ME) or (ATP5MG and NSF and ATP5MC1 and ATP5PB and ATP5MF and ATP5PD and ATP5PF and ATP5ME) or (NSF and ATP5PB and ATP5PD and ATP5PF and ATP5ME and ATP5MC3 and ATP5MG and ATP5MF) or (NSF and ATP5PF and ATP5PB and ATP5PD and ATP5MC1 and ATP5ME and ATP5MG and ATP5MF) or (ATP5MG and NSF and ATP5PD and ATP5MF and ATP5PB and ATP5PF and ATP5MC2 and ATP5ME) or (ATP5MG and NSF and ATP5PD and ATP5PF and ATP5MF and ATP5PB and ATP5MC3 and ATP5ME) or (ATP5MG and NSF and ATP5PD and ATP5MF and ATP5PB and ATP5PF and ATP5MC3 and ATP5ME) or (NSF and ATP5PD and ATP5PF and ATP5ME and ATP5PB and ATP5MG and ATP5MF and ATP5MC3) or (NSF and ATP5MF and ATP5PD and ATP5ME and ATP5PB and ATP5MG and ATP5MC2 and ATP5PF) or (NSF and ATP5MF and ATP5PF and ATP5PB and ATP5PD and ATP5ME and ATP5MG and ATP5MC3) or (NSF and ATP5PB and ATP5PD and ATP5ME and ATP5MG and ATP5MC2 and ATP5PF and ATP5MF) or (ATP5MC2 and NSF and ATP5MF and ATP5PB and ATP5PD and ATP5ME and ATP5MG and ATP5PF) or (ATP5MC3 and NSF and ATP5PB and ATP5PF and ATP5PD and ATP5ME and ATP5MG and ATP5MF) or (NSF and ATP5PB and ATP5PD and ATP5MC1 and ATP5ME and ATP5MG and ATP5MF and ATP5PF) or (ATP5MG and NSF and ATP5PD and ATP5PB and ATP5PF and ATP5MF and ATP5MC1 and ATP5ME) or (NSF and ATP5PB and ATP5PD and ATP5ME and ATP5MG and ATP5MC2 and ATP5MF and ATP5PF) or (NSF and ATP5MF and ATP5PB and ATP5PD and ATP5MC1 and ATP5ME and ATP5MG and ATP5PF) or (ATP5MG and NSF and ATP5PD and ATP5MF and ATP5PF and ATP5MC3 and ATP5ME and ATP5PB) or (NSF and ATP5PD and ATP5ME and ATP5PB and ATP5MG and ATP5MC2 and ATP5MF and ATP5PF) or (ATP5MG and NSF and ATP5PD and ATP5PB and ATP5PF and ATP5MF and ATP5MC1 and ATP5ME) or (ATP5MG and NSF and ATP5MC1 and ATP5MF and ATP5PB and ATP5PD and ATP5PF and ATP5ME) or (NSF and ATP5MF and ATP5PB and ATP5PD and ATP5ME and ATP5MG and ATP5PF and ATP5MC3) or (NSF and ATP5PB and ATP5PD and ATP5MC1 and ATP5ME and ATP5MG and ATP5MF and ATP5PF) or (ATP5MG and NSF and ATP5MC1 and ATP5MF and ATP5PF and ATP5PD and ATP5ME and ATP5PB) or (ATP5MG and NSF and ATP5PD and ATP5PB and ATP5MC2 and ATP5MF and ATP5PF and ATP5ME) or (NSF and ATP5PB and ATP5PD and ATP5PF and ATP5ME and ATP5MG and ATP5MF and ATP5MC3) or (ATP5MC2 and NSF and ATP5PF and ATP5PD and ATP5ME and ATP5PB and ATP5MG and ATP5MF) or (ATP5MG and NSF and ATP5MC1 and ATP5MF and ATP5PB and ATP5PD and ATP5PF and ATP5ME) or (NSF and ATP5PB and ATP5PD and ATP5ME and ATP5MC3 and ATP5MG and ATP5MF and ATP5PF) or (NSF and ATP5PB and ATP5PD and ATP5MC1 and ATP5ME and ATP5MG and ATP5PF and ATP5MF) or (ATP5MG and NSF and ATP5PD and ATP5MF and ATP5PF and ATP5ME and ATP5MC3 and ATP5PB) or (ATP5MG and NSF and ATP5PD and ATP5MC2 and ATP5MF and ATP5PF and ATP5ME and ATP5PB) or (ATP5MG and NSF and ATP5MC1 and ATP5PD and ATP5MF and ATP5PF and ATP5ME and ATP5PB) or (NSF and ATP5PB and ATP5PD and ATP5ME and ATP5MG and ATP5MC2 and ATP5MF and ATP5PF) or (NSF and ATP5MF and ATP5PF and ATP5PD and ATP5ME and ATP5MC3 and ATP5PB and ATP5MG) or (ATP5MC3 and NSF and ATP5PF and ATP5PB and ATP5PD and ATP5ME and ATP5MG and ATP5MF) or (NSF and ATP5PB and ATP5PD and ATP5ME and ATP5MG and ATP5PF and ATP5MC3 and ATP5MF) or (ATP5MC3 and NSF and ATP5PD and ATP5ME and ATP5PB and ATP5MG and ATP5PF and ATP5MF) or (ATP5MG and NSF and ATP5MC1 and ATP5PD and ATP5MF and ATP5PB and ATP5PF and ATP5ME) or (ATP5MG and ATP5MC2 and NSF and ATP5PD and ATP5PB and ATP5MF and ATP5PF and ATP5ME) or (ATP5MG and ATP5MC2 and NSF and ATP5PD and ATP5MF and ATP5PF and ATP5ME and ATP5PB) or (ATP5MC2 and NSF and ATP5PB and ATP5PD and ATP5ME and ATP5MG and ATP5PF and ATP5MF) or (NSF and ATP5MF and ATP5PF and ATP5PD and ATP5MC1 and ATP5ME and ATP5PB and ATP5MG) or (ATP5MG and NSF and ATP5PD and ATP5MF and ATP5PF and ATP5MC3 and ATP5ME and ATP5PB) or (ATP5MG and ATP5MC2 and NSF and ATP5PD and ATP5MF and ATP5PB and ATP5PF and ATP5ME) or (ATP5MG and ATP5MC2 and NSF and ATP5PD and ATP5PB and ATP5PF and ATP5MF and ATP5ME) or (ATP5MC3 and ATP5MG and NSF and ATP5PD and ATP5PB and ATP5MF and ATP5PF and ATP5ME) or (ATP5MC3 and NSF and ATP5MF and ATP5PB and ATP5PD and ATP5ME and ATP5MG and ATP5PF) or (NSF and ATP5PB and ATP5PD and ATP5ME and ATP5MC3 and ATP5MG and ATP5PF and ATP5MF) or (NSF and ATP5PF and ATP5PD and ATP5ME and ATP5PB and ATP5MG and ATP5MC3 and ATP5MF) or (ATP5MC2 and NSF and ATP5PD and ATP5PF and ATP5ME and ATP5PB and ATP5MG and ATP5MF) or (ATP5MG and NSF and ATP5PD and ATP5MF and ATP5PB and ATP5PF and ATP5MC3 and ATP5ME) or (NSF and ATP5MF and ATP5PB and ATP5PF and ATP5PD and ATP5ME and ATP5MG and ATP5MC3) or (NSF and ATP5PD and ATP5ME and ATP5PB and ATP5MG and ATP5PF and ATP5MC3 and ATP5MF) or (ATP5MG and NSF and ATP5PD and ATP5MF and ATP5PB and ATP5MC1 and ATP5PF and ATP5ME) or (ATP5MC2 and NSF and ATP5MF and ATP5PB and ATP5PD and ATP5ME and ATP5MG and ATP5PF) or (ATP5MG and NSF and ATP5PD and ATP5PB and ATP5MF and ATP5PF and ATP5ME and ATP5MC3) or (NSF and ATP5MF and ATP5PB and ATP5PD and ATP5ME and ATP5MG and ATP5MC2 and ATP5PF) or (NSF and ATP5PB and ATP5PD and ATP5ME and ATP5MG and ATP5MC3 and ATP5MF and ATP5PF) or (ATP5MG and NSF and ATP5PD and ATP5MF and ATP5MC2 and ATP5PB and ATP5PF and ATP5ME) or (ATP5MG and NSF and ATP5PD and ATP5PF and ATP5MF and ATP5MC1 and ATP5ME and ATP5PB) or (ATP5MG and NSF and ATP5MC1 and ATP5PD and ATP5PF and ATP5MF and ATP5PB and ATP5ME) or (NSF and ATP5MF and ATP5PD and ATP5PF and ATP5ME and ATP5MC3 and ATP5PB and ATP5MG) or (ATP5MG and NSF and ATP5MC1 and ATP5PD and ATP5MF and ATP5PB and ATP5PF and ATP5ME) or (ATP5MG and NSF and ATP5PD and ATP5MF and ATP5PB and ATP5PF and ATP5ME and ATP5MC3) or (NSF and ATP5PD and ATP5PF and ATP5ME and ATP5PB and ATP5MG and ATP5MC2 and ATP5MF) or (ATP5MC2 and NSF and ATP5MF and ATP5PD and ATP5ME and ATP5PB and ATP5MG and ATP5PF) or (ATP5MG and NSF and ATP5MC1 and ATP5MF and ATP5PB and ATP5PD and ATP5PF and ATP5ME) or (ATP5MC3 and NSF and ATP5PB and ATP5PD and ATP5ME and ATP5MG and ATP5PF and ATP5MF) or (ATP5MG and NSF and ATP5PD and ATP5PB and ATP5MF and ATP5PF and ATP5ME and ATP5MC3) or (ATP5MG and NSF and ATP5PD and ATP5MF and ATP5MC1 and ATP5PF and ATP5ME and ATP5PB) or (ATP5MG and ATP5MC2 and NSF and ATP5PD and ATP5MF and ATP5PB and ATP5PF and ATP5ME) or (ATP5MG and NSF and ATP5PD and ATP5MF and ATP5PF and ATP5ME and ATP5MC3 and ATP5PB) or (ATP5MC2 and NSF and ATP5PB and ATP5PD and ATP5ME and ATP5MG and ATP5MF and ATP5PF) or (ATP5MC3 and NSF and ATP5PB and ATP5PD and ATP5ME and ATP5MG and ATP5MF and ATP5PF) or (ATP5MC3 and NSF and ATP5MF and ATP5PD and ATP5ME and ATP5PB and ATP5MG and ATP5PF) or (ATP5MG and NSF and ATP5MC1 and ATP5PF and ATP5MF and ATP5PB and ATP5PD and ATP5ME) or (ATP5MG and NSF and ATP5MC1 and ATP5MF and ATP5PD and ATP5PF and ATP5ME and ATP5PB) or (NSF and ATP5MF and ATP5PF and ATP5PB and ATP5PD and ATP5ME and ATP5MC3 and ATP5MG) or (ATP5MG and NSF and ATP5MC1 and ATP5PD and ATP5PB and ATP5PF and ATP5MF and ATP5ME) or (NSF and ATP5PF and ATP5PB and ATP5PD and ATP5ME and ATP5MC3 and ATP5MG and ATP5MF) or (ATP5MG and NSF and ATP5PD and ATP5MC2 and ATP5PB and ATP5PF and ATP5MF and ATP5ME) or (ATP5MG and NSF and ATP5PD and ATP5MF and ATP5PB and ATP5PF and ATP5ME and ATP5MC3) or (ATP5MC3 and NSF and ATP5MF and ATP5PB and ATP5PD and ATP5PF and ATP5ME and ATP5MG) or (NSF and ATP5MF and ATP5PB and ATP5PF and ATP5PD and ATP5ME and ATP5MC3 and ATP5MG) or (ATP5MG and NSF and ATP5PD and ATP5MF and ATP5PB and ATP5PF and ATP5MC3 and ATP5ME) or (ATP5MC3 and ATP5MG and NSF and ATP5PD and ATP5PF and ATP5MF and ATP5ME and ATP5PB) or (ATP5MG and NSF and ATP5PD and ATP5PB and ATP5PF and ATP5MF and ATP5MC1 and ATP5ME) or (NSF and ATP5MF and ATP5PB and ATP5PD and ATP5ME and ATP5MG and ATP5PF and ATP5MC3) or (ATP5MG and NSF and ATP5MC1 and ATP5PD and ATP5PB and ATP5PF and ATP5MF and ATP5ME) or (NSF and ATP5PB and ATP5PD and ATP5PF and ATP5ME and ATP5MG and ATP5MC2 and ATP5MF) or (NSF and ATP5PD and ATP5PF and ATP5MC1 and ATP5ME and ATP5PB and ATP5MG and ATP5MF) or (NSF and ATP5PD and ATP5ME and ATP5PB and ATP5MG and ATP5MC2 and ATP5MF and ATP5PF) or (ATP5MC2 and NSF and ATP5PB and ATP5PD and ATP5ME and ATP5MG and ATP5MF and ATP5PF) or (ATP5MC3 and ATP5MG and NSF and ATP5PD and ATP5MF and ATP5PF and ATP5ME and ATP5PB) or (ATP5MG and NSF and ATP5MC1 and ATP5PB and ATP5PF and ATP5MF and ATP5PD and ATP5ME) or (ATP5MG and NSF and ATP5MC1 and ATP5PD and ATP5MF and ATP5PB and ATP5PF and ATP5ME) or (ATP5MG and NSF and ATP5PD and ATP5PB and ATP5PF and ATP5MF and ATP5MC3 and ATP5ME) or (NSF and ATP5PB and ATP5PD and ATP5ME and ATP5MG and ATP5MC2 and ATP5PF and ATP5MF) or (ATP5MG and NSF and ATP5PD and ATP5MF and ATP5MC2 and ATP5PF and ATP5ME and ATP5PB) or (NSF and ATP5MF and ATP5PB and ATP5PD and ATP5ME and ATP5MC3 and ATP5MG and ATP5PF) or (NSF and ATP5MF and ATP5PD and ATP5ME and ATP5MC3 and ATP5PB and ATP5MG and ATP5PF) or (NSF and ATP5MF and ATP5PF and ATP5PD and ATP5ME and ATP5PB and ATP5MG and ATP5MC3) or (ATP5MG and NSF and ATP5PD and ATP5PB and ATP5PF and ATP5MF and ATP5MC2 and ATP5ME) or (ATP5MC3 and NSF and ATP5PD and ATP5ME and ATP5PB and ATP5MG and ATP5MF and ATP5PF) or (ATP5MG and ATP5MC2 and NSF and ATP5PD and ATP5MF and ATP5PB and ATP5PF and ATP5ME) or (NSF and ATP5PB and ATP5PD and ATP5ME and ATP5MC3 and ATP5MG and ATP5MF and ATP5PF) or (ATP5MG and NSF and ATP5PD and ATP5MF and ATP5MC2 and ATP5PB and ATP5PF and ATP5ME) or (ATP5MC3 and ATP5MG and NSF and ATP5PD and ATP5PB and ATP5PF and ATP5MF and ATP5ME) or (ATP5MC3 and ATP5MG and NSF and ATP5PD and ATP5PF and ATP5MF and ATP5ME and ATP5PB) or (ATP5MG and NSF and ATP5PD and ATP5PB and ATP5MF and ATP5PF and ATP5MC1 and ATP5ME) or (NSF and ATP5PB and ATP5PD and ATP5PF and ATP5MC1 and ATP5ME and ATP5MG and ATP5MF) or (ATP5MC2 and NSF and ATP5PD and ATP5ME and ATP5PB and ATP5MG and ATP5MF and ATP5PF) or (ATP5MC2 and NSF and ATP5MF and ATP5PB and ATP5PD and ATP5ME and ATP5MG and ATP5PF) or (ATP5MG and NSF and ATP5PD and ATP5PB and ATP5MF and ATP5MC1 and ATP5PF and ATP5ME) or (ATP5MG and NSF and ATP5MC1 and ATP5MF and ATP5PB and ATP5PF and ATP5PD and ATP5ME) or (ATP5MC3 and ATP5MG and NSF and ATP5PD and ATP5PF and ATP5MF and ATP5PB and ATP5ME) or (NSF and ATP5PB and ATP5PD and ATP5ME and ATP5MG and ATP5MC2 and ATP5MF and ATP5PF) or (ATP5MC3 and ATP5MG and NSF and ATP5PD and ATP5PB and ATP5PF and ATP5MF and ATP5ME) or (ATP5MG and NSF and ATP5PD and ATP5MF and ATP5PF and ATP5ME and ATP5MC3 and ATP5PB) or (NSF and ATP5PB and ATP5PF and ATP5PD and ATP5MC1 and ATP5ME and ATP5MG and ATP5MF) or (ATP5MG and NSF and ATP5MC1 and ATP5PD and ATP5MF and ATP5PF and ATP5ME and ATP5PB) or (ATP5MG and NSF and ATP5PD and ATP5MF and ATP5PB and ATP5PF and ATP5MC1 and ATP5ME) or (NSF and ATP5MF and ATP5PB and ATP5PD and ATP5MC1 and ATP5ME and ATP5MG and ATP5PF) or (ATP5MG and ATP5MC2 and NSF and ATP5PD and ATP5PB and ATP5MF and ATP5PF and ATP5ME))

2. complex II reaction for respiratory chain
   ubiquinone-10 + FADH2 -> Ubiquinol-10 + FAD  (mitochondrion)

3. NADH dehydrogenase, mitochondrial
   NADH [mitochondrion] + 5 H+ [mitochondrion] + ubiquinone-10 [mitochondrion] -> 4 H+ [cytosol] + NAD+ [mitochondrion] + Ubiquinol-10 [mitochondrion]
   Genes: (NDUFB9 and NDUFS2 and NDUFS1 and NDUFA12 and NDUFA6 and NDUFB3 and NDUFB4 and NDUFS6 and NDUFA3 and NDUFC2 and NDUFA1 and NDUFS7 and NDUFS8 and NDUFC1 and NDUFV3 and NDUFA10 and NDUFS5 and NDUFB10 and MT-ND3 and NDUFS3 and TUSC3 and MT-ND6 and MT-ND4L and NDUFB6 and NDUFB1 and NDUFA7 and NDUFV1 and NDUFA5 and MT-ND4 and COXFA4 and NDUFA13 and NDUFB8 and NDUFA9 and NDUFB5 and NDUFA11 and NDUFS4 and NDUFB7 and MT-ND2 and NDUFA2 and NDUFA8 and NDUFB2 and NDUFAB1 and MT-ND1 and MT-ND5 and NDUFV2) or (NDUFB9 and NDUFS2 and NDUFS1 and NDUFA6 and NDUFA12 and NDUFB3 and NDUFB4 and NDUFS6 and NDUFC2 and NDUFA3 and NDUFA1 and NDUFS7 and NDUFS8 and NDUFB6 and NDUFC1 and NDUFA10 and NDUFS5 and NDUFB10 and MT-ND3 and TUSC3 and NDUFS3 and MT-ND6 and MT-ND4L and NDUFB1 and NDUFA7 and NDUFV1 and NDUFA5 and MT-ND4 and COXFA4 and NDUFA13 and NDUFB8 and NDUFA9 and NDUFA11 and NDUFB5 and NDUFS4 and NDUFB7 and MT-ND2 and NDUFA2 and NDUFA8 and NDUFB2 and MT-ND1 and NDUFV3 and NDUFAB1 and NDUFV2 and MT-ND5) or (NDUFB9 and NDUFS2 and NDUFS1 and NDUFA6 and NDUFA12 and NDUFB3 and NDUFB4 and NDUFS6 and NDUFC2 and NDUFA3 and NDUFA1 and NDUFS7 and NDUFS8 and TUSC3 and NDUFC1 and NDUFA10 and NDUFS5 and MT-ND3 and NDUFB10 and NDUFS3 and MT-ND6 and NDUFB6 and MT-ND4L and NDUFB1 and NDUFA7 and NDUFV1 and NDUFA5 and MT-ND4 and COXFA4 and NDUFA13 and NDUFB8 and NDUFA9 and NDUFB5 and NDUFA11 and NDUFS4 and NDUFB7 and MT-ND2 and NDUFA2 and NDUFA8 and NDUFB2 and MT-ND1 and NDUFV3 and NDUFAB1 and MT-ND5 and NDUFV2) or (NDUFB9 and NDUFS2 and NDUFS1 and NDUFA12 and NDUFA6 and NDUFB3 and NDUFB4 and NDUFS6 and NDUFA3 and NDUFC2 and NDUFS7 and NDUFA1 and NDUFS8 and NDUFB6 and NDUFC1 and NDUFV3 and NDUFA10 and NDUFS5 and MT-ND3 and NDUFB10 and NDUFS3 and TUSC3 and MT-ND6 and MT-ND4L and NDUFB1 and NDUFA7 and NDUFV1 and NDUFA5 and MT-ND4 and COXFA4 and NDUFA13 and NDUFB8 and NDUFA9 and NDUFA11 and NDUFB5 and NDUFS4 and NDUFB7 and MT-ND2 and NDUFA2 and NDUFA8 and NDUFB2 and MT-ND1 and NDUFAB1 and NDUFV2 and MT-ND5) or (NDUFB9 and NDUFS2 and NDUFS1 and NDUFA12 and NDUFA6 and NDUFB3 and NDUFB4 and NDUFS6 and NDUFA3 and NDUFC2 and NDUFA1 and NDUFS7 and NDUFS8 and TUSC3 and NDUFC1 and NDUFV3 and NDUFA10 and NDUFS5 and NDUFB10 and MT-ND3 and NDUFS3 and MT-ND6 and NDUFB6 and MT-ND4L and NDUFB1 and NDUFA7 and NDUFA5 and NDUFV1 and MT-ND4 and COXFA4 and NDUFA13 and NDUFB8 and NDUFA9 and NDUFA11 and NDUFB5 and NDUFS4 and MT-ND2 and NDUFB7 and NDUFA2 and NDUFA8 and NDUFB2 and NDUFAB1 and MT-ND1 and MT-ND5 and NDUFV2) or (NDUFB9 and NDUFS2 and NDUFS1 and NDUFA12 and NDUFA6 and NDUFB3 and NDUFB4 and NDUFS6 and NDUFC2 and NDUFA3 and NDUFS7 and NDUFA1 and NDUFS8 and TUSC3 and NDUFB6 and NDUFC1 and NDUFA10 and NDUFS5 and NDUFB10 and MT-ND3 and NDUFS3 and MT-ND6 and MT-ND4L and NDUFB1 and NDUFA7 and NDUFA5 and NDUFV1 and MT-ND4 and COXFA4 and NDUFA13 and NDUFB8 and NDUFA9 and NDUFB5 and NDUFA11 and NDUFS4 and MT-ND2 and NDUFB7 and NDUFA2 and NDUFA8 and NDUFB2 and MT-ND1 and NDUFAB1 and NDUFV3 and MT-ND5 and NDUFV2) or (NDUFB9 and NDUFS2 and NDUFS1 and NDUFA6 and NDUFA12 and NDUFB3 and NDUFB4 and NDUFS6 and NDUFC2 and NDUFA3 and NDUFS7 and NDUFA1 and NDUFS8 and NDUFC1 and NDUFA10 and NDUFS5 and MT-ND3 and NDUFB10 and NDUFS3 and TUSC3 and MT-ND6 and NDUFB6 and MT-ND4L and NDUFB1 and NDUFA7 and NDUFV1 and NDUFA5 and MT-ND4 and COXFA4 and NDUFA13 and NDUFB8 and NDUFA9 and NDUFB5 and NDUFA11 and NDUFS4 and NDUFB7 and MT-ND2 and NDUFA2 and NDUFA8 and NDUFB2 and NDUFAB1 and MT-ND1 and NDUFV3 and MT-ND5 and NDUFV2) or (NDUFB9 and NDUFS2 and NDUFS1 and NDUFA6 and NDUFA12 and NDUFB3 and NDUFB4 and NDUFS6 and NDUFC2 and NDUFA3 and NDUFS7 and NDUFA1 and NDUFS8 and TUSC3 and NDUFB6 and NDUFC1 and NDUFV3 and NDUFA10 and NDUFS5 and MT-ND3 and NDUFB10 and NDUFS3 and MT-ND6 and MT-ND4L and NDUFB1 and NDUFA7 and NDUFA5 and NDUFV1 and MT-ND4 and COXFA4 and NDUFA13 and NDUFB8 and NDUFA9 and NDUFB5 and NDUFA11 and NDUFS4 and NDUFB7 and MT-ND2 and NDUFA2 and NDUFA8 and NDUFB2 and NDUFAB1 and MT-ND1 and MT-ND5 and NDUFV2)

4. inorganic diphosphatase, EC 3.6.1.1
   H2O + Diphosphate -> H+ + 2 phosphate  (mitochondrion)
   Genes: PPA2 or PPA2 or PPA2 or PPA2

5. thioredoxin reductase (NADPH), EC 1.6.4.5, 1.8.1.9
   H+ + NADPH + Oxidized thioredoxin -> NADP+ + Reduced thioredoxin  (cytosol)
   Genes: TXNRD1 or TXNRD1 or TXNRD1 or TXNRD1

6. Sn-Glycerol-3-Phosphate: (Acceptor) 2-Oxidoreductase
   ubiquinone-10 [mitochondrion] + Glycerol 3-phosphate [cytosol] <-> Ubiquinol-10 [mitochondrion] + Dihydroxyacetone phosphate [cytosol]
   Genes: CFAP410 or MARK1 or PFKL or PFKM or PFKP

Subsystem: Oxidative Phosphorylation